Metabolic pathways - Polaribacter haliotis (part 2 of 7)
KEGG pathway phal01100
Organism: Polaribacter haliotis (Prokaryotes > Bacteria > Bacteroidota > Polaribacter)
Genes are placed on KEGG's reference pathway by orthology. The organism may not use every step.

Lysine biosynthesis, DAP aminotransferase pathway, aspartate => lysine (module M00527, complete in this genome):
1) L-Aspartate <=> 4-Phospho-L-aspartate. ATP + L-Aspartate <=> ADP + 4-Phospho-L-aspartate (R00480, EC 2.7.2.4). Catalysed by aspartate kinase: H9I45_08685; bifunctional aspartokinase / homoserine dehydrogenase 1: thrA (H9I45_08005), thrA (H9I45_09455).
2) 4-Phospho-L-aspartate <=> L-Aspartate 4-semialdehyde. L-Aspartate 4-semialdehyde + Orthophosphate + NADP+ <=> 4-Phospho-L-aspartate + NADPH + H+ (R02291, EC 1.2.1.11). Catalysed by aspartate-semialdehyde dehydrogenase: H9I45_11735.
3) L-Aspartate 4-semialdehyde <=> (2S,4S)-4-Hydroxy-2,3,4,5-tetrahydrodipicolinate. L-Aspartate 4-semialdehyde + Pyruvate <=> (2S,4S)-4-Hydroxy-2,3,4,5-tetrahydrodipicolinate + H2O (R10147, EC 4.3.3.7). Catalysed by 4-hydroxy-tetrahydrodipicolinate synthase: H9I45_16185.
4) (2S,4S)-4-Hydroxy-2,3,4,5-tetrahydrodipicolinate <=> 2,3,4,5-Tetrahydrodipicolinate. 2,3,4,5-Tetrahydrodipicolinate + NAD+ + H2O <=> (2S,4S)-4-Hydroxy-2,3,4,5-tetrahydrodipicolinate + NADH + H+ (R04198, EC 1.17.1.8). Catalysed by 4-hydroxy-tetrahydrodipicolinate reductase: dapB (H9I45_14750). Alternatively: 2,3,4,5-Tetrahydrodipicolinate + NADP+ + H2O <=> (2S,4S)-4-Hydroxy-2,3,4,5-tetrahydrodipicolinate + NADPH + H+ (R04199, EC 1.17.1.8). Catalysed by 4-hydroxy-tetrahydrodipicolinate reductase: dapB.
5) 2,3,4,5-Tetrahydrodipicolinate <=> LL-2,6-Diaminoheptanedioate. LL-2,6-Diaminoheptanedioate + 2-Oxoglutarate <=> 2,3,4,5-Tetrahydrodipicolinate + L-Glutamate + H2O (R07613, EC 2.6.1.83). Catalysed by LL-diaminopimelate aminotransferase: H9I45_08520.
6) LL-2,6-Diaminoheptanedioate <=> meso-2,6-Diaminoheptanedioate (R02735, EC 5.1.1.7). Catalysed by diaminopimelate epimerase: H9I45_05315.
7) meso-2,6-Diaminoheptanedioate <=> L-Lysine. meso-2,6-Diaminoheptanedioate <=> L-Lysine + CO2 (R00451, EC 4.1.1.20). Catalysed by diaminopimelate decarboxylase: lysA (H9I45_02170).

Deoxyribonucleotide biosynthesis, ADP/GDP/CDP/UDP => dATP/dGTP/dCTP/dUTP (module M00053, complete in this genome):
1) ADP <=> dADP. dADP + Thioredoxin disulfide + H2O <=> Thioredoxin + ADP (R02017, EC 1.17.4.1). Catalysed by ribonucleoside-diphosphate reductase alpha chain: H9I45_11585; ribonucleoside-diphosphate reductase beta chain: H9I45_11580.
2) dADP <=> dATP. ATP + dADP <=> ADP + dATP (R01137, EC 2.7.4.6). Catalysed by nucleoside-diphosphate kinase: H9I45_01775.
3) New starting compound: GDP <=> dGDP. dGDP + Thioredoxin disulfide + H2O <=> GDP + Thioredoxin (R02019, EC 1.17.4.1). Catalysed by ribonucleoside-diphosphate reductase alpha chain: H9I45_11585; ribonucleoside-diphosphate reductase beta chain: H9I45_11580.
4) dGDP <=> dGTP. ATP + dGDP <=> ADP + dGTP (R01857, EC 2.7.4.6). Catalysed by nucleoside-diphosphate kinase: H9I45_01775.
5) New starting compound: CDP <=> dCDP. dCDP + Thioredoxin disulfide + H2O <=> Thioredoxin + CDP (R02024, EC 1.17.4.1). Catalysed by ribonucleoside-diphosphate reductase alpha chain: H9I45_11585; ribonucleoside-diphosphate reductase beta chain: H9I45_11580.
6) dCDP <=> dCTP. ATP + dCDP <=> ADP + dCTP (R02326, EC 2.7.4.6). Catalysed by nucleoside-diphosphate kinase: H9I45_01775.
7) New starting compound: UDP <=> dUDP. dUDP + Thioredoxin disulfide + H2O <=> Thioredoxin + UDP (R02018, EC 1.17.4.1). Catalysed by ribonucleoside-diphosphate reductase alpha chain: H9I45_11585; ribonucleoside-diphosphate reductase beta chain: H9I45_11580.
8) dUDP <=> dUTP. ATP + dUDP <=> ADP + dUTP (R02331, EC 2.7.4.6). Catalysed by nucleoside-diphosphate kinase: H9I45_01775.

Gluconeogenesis, oxaloacetate => fructose-6P (module M00003, complete in this genome):
1) Oxaloacetate <=> Phosphoenolpyruvate. ATP + Oxaloacetate <=> ADP + Phosphoenolpyruvate + CO2 (R00341, EC 4.1.1.49). Catalysed by phosphoenolpyruvate carboxykinase (ATP): pckA (H9I45_13195).
2) Phosphoenolpyruvate <=> 2-Phospho-D-glycerate. Reaction R00658 (eno), as in step 9 of module M00001.
3) 2-Phospho-D-glycerate <=> 3-Phospho-D-glycerate. Reaction R01518 (H9I45_03005, H9I45_12590), as in step 8 of module M00001.
4) 3-Phospho-D-glycerate <=> 3-Phospho-D-glyceroyl phosphate. Reaction R01512 (H9I45_11645), as in step 7 of module M00001.
5) 3-Phospho-D-glyceroyl phosphate <=> D-Glyceraldehyde 3-phosphate. Reaction R01061 (H9I45_00155, gap), as in step 6 of module M00001.
6) D-Glyceraldehyde 3-phosphate <=> Glycerone phosphate. Reaction R01015 (H9I45_06690), as in step 5 of module M00001.
7) Glycerone phosphate + D-Glyceraldehyde 3-phosphate <=> D-Fructose 1,6-bisphosphate. Reaction R01068 (fbaA), as in step 4 of module M00001.
8) D-Fructose 1,6-bisphosphate <=> D-Fructose 6-phosphate. D-Fructose 1,6-bisphosphate + H2O <=> D-Fructose 6-phosphate + Orthophosphate (R00762, EC 3.1.3.11). Catalysed by fructose-1,6-bisphosphatase I: fbp (H9I45_08695).

NAD biosynthesis, tryptophan => quinolinate => NAD (module M00912, complete in this genome):
1) L-Tryptophan <=> L-Formylkynurenine. L-Tryptophan + Oxygen <=> L-Formylkynurenine (R00678, EC 1.13.11.11). Catalysed by tryptophan 2,3-dioxygenase: H9I45_12075.
2) L-Formylkynurenine <=> L-Kynurenine. L-Formylkynurenine + H2O <=> Formate + L-Kynurenine (R01959, EC 3.5.1.9). Catalysed by arylformamidase: H9I45_13420.
3) L-Kynurenine <=> 3-Hydroxy-L-kynurenine. L-Kynurenine + Oxygen + NADPH + H+ <=> 3-Hydroxy-L-kynurenine + NADP+ + H2O (R01960, EC 1.14.13.9). Catalysed by kynurenine 3-monooxygenase: H9I45_07200.
4) 3-Hydroxy-L-kynurenine <=> 3-Hydroxyanthranilate. 3-Hydroxy-L-kynurenine + H2O <=> 3-Hydroxyanthranilate + L-Alanine (R02668, EC 3.7.1.3). Catalysed by kynureninase: kynU (H9I45_07205).
5) 3-Hydroxyanthranilate <=> 2-Amino-3-carboxymuconate semialdehyde. 3-Hydroxyanthranilate + Oxygen <=> 2-Amino-3-carboxymuconate semialdehyde (R02665, EC 1.13.11.6). Catalysed by 3-hydroxyanthranilate 3,4-dioxygenase: H9I45_07165.
6) 2-Amino-3-carboxymuconate semialdehyde <=> Quinolinate. Quinolinate + H2O <=> 2-Amino-3-carboxymuconate semialdehyde (R04293). Non-enzymatic.
7) Quinolinate <=> Nicotinate D-ribonucleotide. Nicotinate D-ribonucleotide + Diphosphate + CO2 <=> Quinolinate + 5-Phospho-alpha-D-ribose 1-diphosphate (R03348, EC 2.4.2.19). Catalysed by nicotinate-nucleotide pyrophosphorylase (carboxylating): nadC (H9I45_01110).
8) Nicotinate D-ribonucleotide <=> Deamino-NAD+. ATP + Nicotinate D-ribonucleotide <=> Diphosphate + Deamino-NAD+ (R03005, EC 2.7.7.18). Catalysed by nicotinate-nucleotide adenylyltransferase: H9I45_11985.
9) Deamino-NAD+ <=> NAD+. ATP + Deamino-NAD+ + Ammonia <=> AMP + Diphosphate + NAD+ (R00189, EC 6.3.1.5). Catalysed by NAD+ synthase: nadE (H9I45_08640).

Tryptophan metabolism, tryptophan => kynurenine => 2-aminomuconate (module M00038, complete in this genome):
1) L-Tryptophan <=> L-Formylkynurenine. Reaction R00678 (H9I45_12075), as in step 1 of module M00912.
2) L-Formylkynurenine <=> L-Kynurenine. Reaction R01959 (H9I45_13420), as in step 2 of module M00912.
3) L-Kynurenine <=> 3-Hydroxy-L-kynurenine. Reaction R01960 (H9I45_07200), as in step 3 of module M00912.
4) 3-Hydroxy-L-kynurenine <=> 3-Hydroxyanthranilate. Reaction R02668 (kynU), as in step 4 of module M00912.
5) 3-Hydroxyanthranilate <=> 2-Amino-3-carboxymuconate semialdehyde. Reaction R02665 (H9I45_07165), as in step 5 of module M00912.
6) 2-Amino-3-carboxymuconate semialdehyde <=> 2-Aminomuconate semialdehyde. 2-Amino-3-carboxymuconate semialdehyde <=> 2-Aminomuconate semialdehyde + CO2 (R04323, EC 4.1.1.45). Catalysed by aminocarboxymuconate-semialdehyde decarboxylase: H9I45_07160.
7) 2-Aminomuconate semialdehyde <=> 2-Aminomuconate. 2-Aminomuconate semialdehyde + NAD+ + H2O <=> 2-Aminomuconate + H+ + NADH (R03889, EC 1.2.1.32). Catalysed by aminomuconate-semialdehyde/2-hydroxymuconate-6-semialdehyde dehydrogenase: H9I45_07180.

Tryptophan biosynthesis, chorismate => tryptophan (module M00023, complete in this genome):
1) Chorismate <=> Anthranilate. Chorismate + Ammonia <=> Anthranilate + Pyruvate + H2O (R00985, EC 4.1.3.27). Catalysed by anthranilate synthase component I: H9I45_14070; anthranilate synthase component II: H9I45_14075. Alternatively: Chorismate + L-Glutamine <=> Anthranilate + Pyruvate + L-Glutamate (R00986, EC 4.1.3.27). Catalysed by anthranilate synthase component I: H9I45_14070; anthranilate synthase component II: H9I45_14075.
2) Anthranilate <=> N-(5-Phospho-D-ribosyl)anthranilate. N-(5-Phospho-D-ribosyl)anthranilate + Diphosphate <=> Anthranilate + 5-Phospho-alpha-D-ribose 1-diphosphate (R01073, EC 2.4.2.18). Catalysed by anthranilate phosphoribosyltransferase: trpD (H9I45_14080).
3) N-(5-Phospho-D-ribosyl)anthranilate <=> 1-(2-Carboxyphenylamino)-1-deoxy-D-ribulose 5-phosphate (R03509, EC 5.3.1.24). Catalysed by phosphoribosylanthranilate isomerase: H9I45_14095.
4) 1-(2-Carboxyphenylamino)-1-deoxy-D-ribulose 5-phosphate <=> Indoleglycerol phosphate. 1-(2-Carboxyphenylamino)-1-deoxy-D-ribulose 5-phosphate <=> Indoleglycerol phosphate + CO2 + H2O (R03508, EC 4.1.1.48). Catalysed by indole-3-glycerol phosphate synthase: trpC (H9I45_14090).
5) Indoleglycerol phosphate <=> L-Tryptophan. L-Serine + Indoleglycerol phosphate <=> L-Tryptophan + D-Glyceraldehyde 3-phosphate + H2O (R02722, EC 4.2.1.20). Catalysed by tryptophan synthase alpha chain: H9I45_14105; tryptophan synthase beta chain: trpB (H9I45_14100).

Threonine biosynthesis, aspartate => homoserine => threonine (module M00018, complete in this genome):
1) L-Aspartate <=> 4-Phospho-L-aspartate. Reaction R00480 (H9I45_08685, thrA), as in step 1 of module M00527.
2) 4-Phospho-L-aspartate <=> L-Aspartate 4-semialdehyde. Reaction R02291 (H9I45_11735), as in step 2 of module M00527.
3) L-Aspartate 4-semialdehyde <=> L-Homoserine. L-Homoserine + NAD+ <=> L-Aspartate 4-semialdehyde + NADH + H+ (R01773, EC 1.1.1.3). Catalysed by bifunctional aspartokinase / homoserine dehydrogenase 1: thrA. Alternatively: L-Homoserine + NADP+ <=> L-Aspartate 4-semialdehyde + NADPH + H+ (R01775, EC 1.1.1.3). Catalysed by bifunctional aspartokinase / homoserine dehydrogenase 1: thrA.
4) L-Homoserine <=> O-Phospho-L-homoserine. ATP + L-Homoserine <=> ADP + O-Phospho-L-homoserine (R01771, EC 2.7.1.39). Catalysed by homoserine kinase: H9I45_09460.
5) O-Phospho-L-homoserine <=> L-Threonine. O-Phospho-L-homoserine + H2O <=> L-Threonine + Orthophosphate (R01466, EC 4.2.3.1). Catalysed by threonine synthase: thrC (H9I45_09465).

Lycopene biosynthesis, geranylgeranyl-PP => lycopene (module M00097, complete in this genome):
1) Geranylgeranyl diphosphate <=> Prephytoene diphosphate. 2 Geranylgeranyl diphosphate <=> Diphosphate + Prephytoene diphosphate (R02065, EC 2.5.1.32). Catalysed by 15-cis-phytoene synthase: H9I45_01435.
2) Prephytoene diphosphate <=> 15-cis-Phytoene. Prephytoene diphosphate <=> Diphosphate + 15-cis-Phytoene (R04218, EC 2.5.1.32). Catalysed by 15-cis-phytoene synthase: H9I45_01435.
3) 15-cis-Phytoene <=> 15,9'-dicis-Phytofluene. Reaction R09653. No gene is listed for this step.
4) 15,9'-dicis-Phytofluene <=> 9,15,9'-tricis-zeta-Carotene. Reaction R09654. No gene is listed for this step.
5) 9,15,9'-tricis-zeta-Carotene <=> 9,9'-dicis-zeta-Carotene. Reaction R09655. No gene is listed for this step.
6) 9,9'-dicis-zeta-Carotene <=> 7,9,9'-tricis-Neurosporene. Reaction R09656. No gene is listed for this step.
7) 7,9,9'-tricis-Neurosporene <=> 7,9,7',9'-tetracis-Lycopene. Reaction R09658. No gene is listed for this step.
8) 7,9,7',9'-tetracis-Lycopene <=> Lycopene. Reaction R07512. No gene is listed for this step.
9) From the product of step 2: 15-cis-Phytoene <=> all-trans-Phytofluene. 15-cis-Phytoene + Acceptor <=> all-trans-Phytofluene + Reduced acceptor (R09692, EC 1.3.99.28, 1.3.99.29, 1.3.99.31). Catalysed by phytoene desaturase: crtI (H9I45_01430).
10) all-trans-Phytofluene <=> all-trans-zeta-Carotene. all-trans-Phytofluene + Acceptor <=> all-trans-zeta-Carotene + Reduced acceptor (R04787, EC 1.3.99.28, 1.3.99.29, 1.3.99.31). Catalysed by phytoene desaturase: crtI.
11) all-trans-zeta-Carotene <=> all-trans-Neurosporene. all-trans-zeta-Carotene + Reduced acceptor + Oxygen <=> all-trans-Neurosporene + 2 H2O + Acceptor (R04798, EC 1.3.99.26, 1.3.99.28, 1.3.99.31). Catalysed by phytoene desaturase: crtI.
12) all-trans-Neurosporene <=> Lycopene. all-trans-Neurosporene + Reduced acceptor + Oxygen <=> Lycopene + Acceptor + 2 H2O (R04800, EC 1.3.99.26, 1.3.99.31). Catalysed by phytoene desaturase: crtI.

Guanine ribonucleotide biosynthesis, IMP => GDP,GTP (module M00050, complete in this genome):
1) IMP <=> Xanthosine 5'-phosphate. IMP + NAD+ + H2O <=> Xanthosine 5'-phosphate + NADH + H+ (R01130, EC 1.1.1.205). Catalysed by IMP dehydrogenase: guaB (H9I45_01875).
2) Xanthosine 5'-phosphate <=> GMP. ATP + Xanthosine 5'-phosphate + Ammonia <=> AMP + Diphosphate + GMP (R01230, EC 6.3.5.2). Catalysed by GMP synthase (glutamine-hydrolysing): guaA (H9I45_06290). Alternatively: ATP + Xanthosine 5'-phosphate + L-Glutamine + H2O <=> AMP + Diphosphate + GMP + L-Glutamate (R01231, EC 6.3.5.2). Catalysed by GMP synthase (glutamine-hydrolysing): guaA.
3) GMP <=> GDP. ATP + GMP <=> ADP + GDP (R00332, EC 2.7.4.8). Catalysed by guanylate kinase: gmk (H9I45_11990).
4) GDP <=> GTP. ATP + GDP <=> ADP + GTP (R00330, EC 2.7.4.6). Catalysed by nucleoside-diphosphate kinase: H9I45_01775.

Pyrimidine ribonucleotide biosynthesis, UMP => UDP/UTP,CDP/CTP (module M00052, complete in this genome):
1) UMP <=> UDP. ATP + UMP <=> ADP + UDP (R00158, EC 2.7.4.22). Catalysed by uridylate kinase: H9I45_09595.
2) UDP <=> UTP. ATP + UDP <=> ADP + UTP (R00156, EC 2.7.4.6). Catalysed by nucleoside-diphosphate kinase: H9I45_01775.
3) UTP <=> CTP. ATP + UTP + Ammonia <=> ADP + Orthophosphate + CTP (R00571, EC 6.3.4.2). Catalysed by CTP synthase: H9I45_04865. Alternatively: ATP + UTP + L-Glutamine + H2O <=> ADP + Orthophosphate + CTP + L-Glutamate (R00573, EC 6.3.4.2). Catalysed by CTP synthase: H9I45_04865.
4) CTP <=> CDP. ATP + CDP <=> ADP + CTP (R00570, EC 2.7.4.6). Catalysed by nucleoside-diphosphate kinase: H9I45_01775.

Pentose phosphate pathway, non-oxidative phase, fructose-6P => ribose-5P (module M00007, complete in this genome):
1) D-Fructose 6-phosphate + D-Glyceraldehyde 3-phosphate <=> D-Erythrose 4-phosphate + D-Xylulose 5-phosphate (R01067, EC 2.2.1.1). Catalysed by transketolase: H9I45_02360, H9I45_03035.
2) D-Erythrose 4-phosphate + D-Fructose 6-phosphate <=> Sedoheptulose 7-phosphate + D-Glyceraldehyde 3-phosphate. Sedoheptulose 7-phosphate + D-Glyceraldehyde 3-phosphate <=> D-Erythrose 4-phosphate + D-Fructose 6-phosphate (R08575, EC 2.2.1.2). Catalysed by transaldolase: fsa (H9I45_04650).
3) Sedoheptulose 7-phosphate + D-Glyceraldehyde 3-phosphate <=> D-Ribose 5-phosphate + D-Xylulose 5-phosphate (R01641, EC 2.2.1.1). Catalysed by transketolase: H9I45_02360, H9I45_03035.
4) D-Xylulose 5-phosphate <=> D-Ribulose 5-phosphate. D-Ribulose 5-phosphate <=> D-Xylulose 5-phosphate (R01529, EC 5.1.3.1). Catalysed by ribulose-phosphate 3-epimerase: H9I45_08275.
5) D-Ribulose 5-phosphate <=> D-Ribose 5-phosphate. D-Ribose 5-phosphate <=> D-Ribulose 5-phosphate (R01056, EC 5.3.1.6). Catalysed by ribose 5-phosphate isomerase B: rpiB (H9I45_10625).

Coenzyme A biosynthesis, pantothenate => CoA (module M00120, complete in this genome):
1) Pantothenate <=> D-4'-Phosphopantothenate. ATP + Pantothenate <=> ADP + D-4'-Phosphopantothenate (R03018, EC 2.7.1.33). Catalysed by type III pantothenate kinase: H9I45_14490.
2) D-4'-Phosphopantothenate <=> (R)-4'-Phosphopantothenoyl-L-cysteine. CTP + D-4'-Phosphopantothenate + L-Cysteine <=> CMP + Diphosphate + (R)-4'-Phosphopantothenoyl-L-cysteine (R04231, EC 6.3.2.5). Catalysed by phosphopantothenoylcysteine decarboxylase / phosphopantothenate---cysteine ligase: coaBC (H9I45_16200).
3) (R)-4'-Phosphopantothenoyl-L-cysteine <=> Pantetheine 4'-phosphate. (R)-4'-Phosphopantothenoyl-L-cysteine <=> Pantetheine 4'-phosphate + CO2 (R03269, EC 4.1.1.36). Catalysed by phosphopantothenoylcysteine decarboxylase / phosphopantothenate---cysteine ligase: coaBC.
4) Pantetheine 4'-phosphate <=> Dephospho-CoA. ATP + Pantetheine 4'-phosphate <=> Diphosphate + Dephospho-CoA (R03035, EC 2.7.7.3). Catalysed by pantetheine-phosphate adenylyltransferase: coaD (H9I45_06920).
5) Dephospho-CoA <=> CoA. ATP + Dephospho-CoA <=> ADP + CoA (R00130, EC 2.7.1.24). Catalysed by dephospho-CoA kinase: H9I45_03940.

Galacturonate degradation, bacteria, galacturonate => pyruvate + glyceraldehyde-3P (module M00631, complete in this genome):
1) D-Galacturonate <=> D-Tagaturonate (R01983, EC 5.3.1.12). Catalysed by glucuronate isomerase: uxaC (H9I45_00570), uxaC (H9I45_12850).
2) D-Tagaturonate <=> D-Altronate. D-Altronate + NAD+ <=> D-Tagaturonate + NADH + H+ (R02555, EC 1.1.1.58). Catalysed by tagaturonate reductase: H9I45_12830.
3) D-Altronate <=> 2-Dehydro-3-deoxy-D-gluconate. D-Altronate <=> 2-Dehydro-3-deoxy-D-gluconate + H2O (R01540, EC 4.2.1.7). Catalysed by altronate hydrolase: H9I45_12825.
4) 2-Dehydro-3-deoxy-D-gluconate <=> 2-Dehydro-3-deoxy-6-phospho-D-gluconate. ATP + 2-Dehydro-3-deoxy-D-gluconate <=> ADP + 2-Dehydro-3-deoxy-6-phospho-D-gluconate (R01541, EC 2.7.1.45). Catalysed by 2-dehydro-3-deoxygluconokinase: H9I45_00640, H9I45_11015.
5) 2-Dehydro-3-deoxy-6-phospho-D-gluconate <=> Pyruvate + D-Glyceraldehyde 3-phosphate. 2-Dehydro-3-deoxy-6-phospho-D-gluconate <=> D-Glyceraldehyde 3-phosphate + Pyruvate (R05605, EC 4.1.2.14). Catalysed by 2-dehydro-3-deoxyphosphogluconate aldolase / (4S)-4-hydroxy-2-oxoglutarate aldolase: H9I45_00645.

Methionine degradation (module M00035, complete in this genome):
1) L-Methionine <=> S-Adenosyl-L-methionine. Orthophosphate + Diphosphate + S-Adenosyl-L-methionine <=> ATP + L-Methionine + H2O (R00177, EC 2.5.1.6). Catalysed by S-adenosylmethionine synthetase: H9I45_08015.
2) S-Adenosyl-L-methionine <=> S-Adenosyl-L-homocysteine. S-Adenosyl-L-methionine + DNA cytosine <=> S-Adenosyl-L-homocysteine + 5-Methylcytosine in DNA (R04858, EC 2.1.1.37). Catalysed by DNA (cytosine-5)-methyltransferase 1: H9I45_06945, H9I45_06950, dcm (H9I45_15440).
3) S-Adenosyl-L-homocysteine <=> L-Homocysteine. S-Adenosyl-L-homocysteine + H2O <=> Adenosine + L-Homocysteine (R00192, EC 3.13.2.1). Catalysed by adenosylhomocysteinase: H9I45_09250.
4) L-Serine + L-Homocysteine <=> L-Cystathionine. L-Serine + L-Homocysteine <=> L-Cystathionine + H2O (R01290, EC 4.2.1.22). Catalysed by cystathionine beta-synthase: H9I45_01975, H9I45_04440.

Adenine ribonucleotide biosynthesis, IMP => ADP,ATP (module M00049, complete in this genome):
1) IMP <=> N6-(1,2-Dicarboxyethyl)-AMP. GTP + IMP + L-Aspartate <=> GDP + Orthophosphate + N6-(1,2-Dicarboxyethyl)-AMP (R01135, EC 6.3.4.4). Catalysed by adenylosuccinate synthase: H9I45_02305.
2) N6-(1,2-Dicarboxyethyl)-AMP <=> AMP. N6-(1,2-Dicarboxyethyl)-AMP <=> Fumarate + AMP (R01083, EC 4.3.2.2). Catalysed by adenylosuccinate lyase: purB.
3) AMP <=> ADP. ATP + AMP <=> 2 ADP (R00127, EC 2.7.4.3). Catalysed by adenylate kinase: H9I45_14010.
4) ADP <=> ATP. ATP + NDP <=> ADP + Nucleoside triphosphate (R00331, EC 2.7.4.6). Catalysed by nucleoside-diphosphate kinase: H9I45_01775.

CMP-KDO biosynthesis, ribulose-5P => CMP-KDO (module M00063, complete in this genome):
1) D-Ribulose 5-phosphate <=> D-Arabinose 5-phosphate. D-Arabinose 5-phosphate <=> D-Ribulose 5-phosphate (R01530, EC 5.3.1.13). Catalysed by arabinose-5-phosphate isomerase: H9I45_03305.
2) D-Arabinose 5-phosphate <=> 3-Deoxy-D-manno-octulosonate 8-phosphate. 3-Deoxy-D-manno-octulosonate 8-phosphate + Orthophosphate <=> Phosphoenolpyruvate + D-Arabinose 5-phosphate + H2O (R03254, EC 2.5.1.55). Catalysed by 2-dehydro-3-deoxyphosphooctonate aldolase (KDO 8-P synthase): kdsA (H9I45_14315).
3) 3-Deoxy-D-manno-octulosonate 8-phosphate <=> 3-Deoxy-D-manno-octulosonate. 3-Deoxy-D-manno-octulosonate 8-phosphate + H2O <=> 3-Deoxy-D-manno-octulosonate + Orthophosphate (R03350, EC 3.1.3.45). Catalysed by 3-deoxy-D-manno-octulosonate 8-phosphate phosphatase (KDO 8-P phosphatase): H9I45_03680.
4) 3-Deoxy-D-manno-octulosonate <=> CMP-3-deoxy-D-manno-octulosonate. CTP + 3-Deoxy-D-manno-octulosonate <=> Diphosphate + CMP-3-deoxy-D-manno-octulosonate (R03351, EC 2.7.7.38). Catalysed by 3-deoxy-manno-octulosonate cytidylyltransferase (CMP-KDO synthetase): kdsB (H9I45_04265).

C1-unit interconversion, prokaryotes (module M00140, complete in this genome):
1) Tetrahydrofolate <=> 5,10-Methylenetetrahydrofolate. 5,10-Methylenetetrahydrofolate + Glycine + H2O <=> Tetrahydrofolate + L-Serine (R00945, EC 2.1.2.1). Catalysed by glycine hydroxymethyltransferase: H9I45_02415.
2) 5,10-Methylenetetrahydrofolate <=> 5,10-Methenyltetrahydrofolate. 5,10-Methylenetetrahydrofolate + NADP+ <=> 5,10-Methenyltetrahydrofolate + NADPH (R01220, EC 1.5.1.5). Catalysed by methylenetetrahydrofolate dehydrogenase (NADP+) / methenyltetrahydrofolate cyclohydrolase: folD (H9I45_01580).
3) 5,10-Methenyltetrahydrofolate <=> 10-Formyltetrahydrofolate. 5,10-Methenyltetrahydrofolate + H2O <=> 10-Formyltetrahydrofolate + H+ (R01655, EC 3.5.4.9). Catalysed by methylenetetrahydrofolate dehydrogenase (NADP+) / methenyltetrahydrofolate cyclohydrolase: folD.
4) 10-Formyltetrahydrofolate <=> Tetrahydrofolate. Tetrahydrofolate + Formate + ATP <=> ADP + Orthophosphate + 10-Formyltetrahydrofolate (R00943, EC 6.3.4.3). Catalysed by formate--tetrahydrofolate ligase: H9I45_14025.

Histidine degradation, histidine => N-formiminoglutamate => glutamate (module M00045, complete in this genome):
1) L-Histidine <=> Urocanate. L-Histidine <=> Urocanate + Ammonia (R01168, EC 4.3.1.3). Catalysed by histidine ammonia-lyase: hutH (H9I45_14475).
2) Urocanate <=> 4-Imidazolone-5-propanoate. 4-Imidazolone-5-propanoate <=> Urocanate + H2O (R02914, EC 4.2.1.49). Catalysed by urocanate hydratase: H9I45_14470.
3) 4-Imidazolone-5-propanoate <=> N-Formimino-L-glutamate. 4-Imidazolone-5-propanoate + H2O <=> N-Formimino-L-glutamate (R02288, EC 3.5.2.7). Catalysed by imidazolonepropionase: H9I45_14465.
4) N-Formimino-L-glutamate <=> N-Formyl-L-glutamate. Reaction R02286. No gene is listed for this step.
5) N-Formyl-L-glutamate <=> L-Glutamate. Reaction R00525. No gene is listed for this step.
* Alternative to steps 4-5: N-Formimino-L-glutamate <=> L-Glutamate. N-Formimino-L-glutamate + H2O <=> L-Glutamate + Formamide (R02285, EC 3.5.3.8). Catalysed by formiminoglutamase: H9I45_08100, hutG (H9I45_14460).

Isoleucine biosynthesis, pyruvate => 2-oxobutanoate (module M00535, complete in this genome):
1) Pyruvate <=> (R)-2-Methylmalate. Acetyl-CoA + Pyruvate + H2O <=> (R)-2-Methylmalate + CoA (R07399, EC 2.3.3.21). Catalysed by (R)-citramalate synthase: H9I45_03745.
2) (R)-2-Methylmalate <=> 2-Methylmaleate. (R)-2-Methylmalate <=> 2-Methylmaleate + H2O (R03896, EC 4.2.1.35). Catalysed by 3-isopropylmalate/(R)-2-methylmalate dehydratase large subunit: leuC (H9I45_03755); 3-isopropylmalate/(R)-2-methylmalate dehydratase small subunit: leuD (H9I45_03750).
3) 2-Methylmaleate <=> D-erythro-3-Methylmalate. 2-Methylmaleate + H2O <=> D-erythro-3-Methylmalate (R03898, EC 4.2.1.35). Catalysed by 3-isopropylmalate/(R)-2-methylmalate dehydratase large subunit: leuC; 3-isopropylmalate/(R)-2-methylmalate dehydratase small subunit: leuD.
4) D-erythro-3-Methylmalate <=> 2-Oxobutanoate. 2-Oxobutanoate + CO2 + NADH + H+ <=> D-erythro-3-Methylmalate + NAD+ (R00994, EC 1.1.1.85). Catalysed by 3-isopropylmalate dehydrogenase: leuB (H9I45_03740), leuB (H9I45_09440).

Glycine cleavage system (module M00621, complete in this genome):
1) Glycine + Lipoylprotein <=> [Protein]-S8-aminomethyldihydrolipoyllysine + CO2 (R03425, EC 1.4.4.2). Catalysed by glycine cleavage system P protein (glycine dehydrogenase): gcvP (H9I45_07225).
2) [Protein]-S8-aminomethyldihydrolipoyllysine + Tetrahydrofolate <=> Dihydrolipoylprotein + 5,10-Methylenetetrahydrofolate + Ammonia (R04125, EC 2.1.2.10). Catalysed by glycine cleavage system T protein (aminomethyltransferase): gcvT (H9I45_02130).
3) Dihydrolipoylprotein <=> Lipoylprotein. Dihydrolipoylprotein + NAD+ <=> Lipoylprotein + NADH + H+ (R03815, EC 1.8.1.4). Catalysed by dihydrolipoyl dehydrogenase: lpdA.
4) From the substrate of step 2: Glycine + Tetrahydrofolate <=> Ammonia + 5,10-Methylenetetrahydrofolate. Glycine + Tetrahydrofolate + NAD+ <=> 5,10-Methylenetetrahydrofolate + Ammonia + CO2 + NADH + H+ (R01221, EC 1.4.1.27). Catalysed by glycine cleavage system P protein (glycine dehydrogenase): gcvP; dihydrolipoyl dehydrogenase: lpdA; glycine cleavage system T protein (aminomethyltransferase): gcvT; glycine cleavage system H protein: gcvH (H9I45_11505).

Galactose degradation, Leloir pathway, galactose => alpha-D-glucose-1P (module M00632, complete in this genome):
1) D-Galactose <=> alpha-D-Galactose (R10619, EC 5.1.3.3). Catalysed by aldose 1-epimerase: H9I45_07875.
2) alpha-D-Galactose <=> alpha-D-Galactose 1-phosphate. ATP + alpha-D-Galactose <=> ADP + alpha-D-Galactose 1-phosphate (R01092, EC 2.7.1.6). Catalysed by galactokinase: galK (H9I45_07880).
3) alpha-D-Galactose 1-phosphate + UDP-glucose <=> UDP-alpha-D-galactose + D-Glucose 1-phosphate. UDP-glucose + alpha-D-Galactose 1-phosphate <=> D-Glucose 1-phosphate + UDP-alpha-D-galactose (R00955, EC 2.7.7.12). Catalysed by UDPglucose--hexose-1-phosphate uridylyltransferase: H9I45_07885.
4) UDP-alpha-D-galactose <=> UDP-glucose. UDP-glucose <=> UDP-alpha-D-galactose (R00291, EC 5.1.3.2). Catalysed by UDP-glucose 4-epimerase: galE (H9I45_13815).

Leucine biosynthesis, 2-oxoisovalerate => 2-oxoisocaproate (module M00432, complete in this genome):
1) 3-Methyl-2-oxobutanoic acid + Acetyl-CoA <=> alpha-Isopropylmalate. alpha-Isopropylmalate + CoA <=> Acetyl-CoA + 3-Methyl-2-oxobutanoic acid + H2O (R01213, EC 2.3.3.13). Catalysed by 2-isopropylmalate synthase: H9I45_09445.
2) alpha-Isopropylmalate => (2R,3S)-3-Isopropylmalate. alpha-Isopropylmalate <=> 2-Isopropylmaleate + H2O (R03968, EC 4.2.1.33). Catalysed by 3-isopropylmalate/(R)-2-methylmalate dehydratase large subunit: leuC; 3-isopropylmalate/(R)-2-methylmalate dehydratase small subunit: leuD. Then: (2R,3S)-3-Isopropylmalate <=> 2-Isopropylmaleate + H2O (R04001, EC 4.2.1.33). Catalysed by 3-isopropylmalate/(R)-2-methylmalate dehydratase large subunit: leuC; 3-isopropylmalate/(R)-2-methylmalate dehydratase small subunit: leuD.
3) (2R,3S)-3-Isopropylmalate <=> 4-Methyl-2-oxopentanoate. (2R,3S)-3-Isopropylmalate + NAD+ <=> (2S)-2-Isopropyl-3-oxosuccinate + NADH + H+ (R04426, EC 1.1.1.85). Catalysed by 3-isopropylmalate dehydrogenase: leuB. Then: 4-Methyl-2-oxopentanoate + CO2 <=> (2S)-2-Isopropyl-3-oxosuccinate (R01652). Non-enzymatic.

Fatty acid biosynthesis, initiation (module M00082, complete in this genome):
1) Acetyl-CoA <=> Malonyl-CoA. ATP + Acetyl-CoA + HCO3- <=> ADP + Orthophosphate + Malonyl-CoA (R00742, EC 6.4.1.2). Catalysed by acetyl-CoA carboxylase, biotin carboxylase subunit: accC (H9I45_08970); acetyl-CoA carboxylase carboxyl transferase subunit alpha: H9I45_00410; acetyl-CoA carboxylase carboxyl transferase subunit beta: accD (H9I45_09110); acetyl-CoA carboxylase biotin carboxyl carrier protein: accB (H9I45_08975).
2) Malonyl-CoA <=> Malonyl-[acyl-carrier protein]. Malonyl-CoA + Acyl-carrier protein <=> CoA + Malonyl-[acyl-carrier protein] (R01626, EC 2.3.1.39). Catalysed by [acyl-carrier-protein] S-malonyltransferase: fabD (H9I45_13780).
3) From the substrate of step 1: Acetyl-CoA <=> Acetyl-[acyl-carrier protein]. Reaction R01624. No gene is listed for this step.
4) Acetyl-[acyl-carrier protein] + Malonyl-[acyl-carrier protein] <=> Acetoacetyl-[acp]. Reaction R04355 (H9I45_10390, fabF), as in step 1 of module M00083.
* Alternative to steps 3-4: Acetyl-CoA + Malonyl-[acyl-carrier protein] <=> Acetoacetyl-[acp]. Acetyl-CoA + Malonyl-[acyl-carrier protein] <=> Acetoacetyl-[acp] + CoA + CO2 (R10707, EC 2.3.1.180). Catalysed by 3-oxoacyl-[acyl-carrier-protein] synthase III: H9I45_06300, H9I45_08980, H9I45_14585.

dTDP-L-Rha biosynthesis, Glc-1P => dTDP-L-Rha (module M00793, complete in this genome):
1) D-Glucose 1-phosphate <=> dTDP-glucose. dTTP + D-Glucose 1-phosphate <=> Diphosphate + dTDP-glucose (R02328, EC 2.7.7.24). Catalysed by glucose-1-phosphate thymidylyltransferase: H9I45_09860, rfbA (H9I45_09965).
2) dTDP-glucose <=> dTDP-4-oxo-6-deoxy-D-glucose. dTDP-glucose <=> dTDP-4-oxo-6-deoxy-D-glucose + H2O (R06513, EC 4.2.1.46). Catalysed by dTDP-glucose 4,6-dehydratase: rfbB (H9I45_09970).
3) dTDP-4-oxo-6-deoxy-D-glucose <=> dTDP-4-dehydro-beta-L-rhamnose (R06514, EC 5.1.3.13). Catalysed by dTDP-4-dehydrorhamnose 3,5-epimerase: rfbC (H9I45_09960).
4) dTDP-4-dehydro-beta-L-rhamnose <=> dTDP-L-rhamnose. dTDP-L-rhamnose + NADP+ <=> dTDP-4-dehydro-beta-L-rhamnose + NADPH + H+ (R02777, EC 1.1.1.133). Catalysed by dTDP-4-dehydrorhamnose reductase: H9I45_14825.

Lipoic acid biosynthesis, plants and bacteria, octanoyl-ACP => dihydrolipoyl-E2/H (module M00881, complete in this genome):
1) Octanoyl-[acp] <=> [Lipoyl-carrier protein E2]-N6-octanoyl-L-lysine. Octanoyl-[acp] + Lipoyl-carrier protein E2 <=> [Lipoyl-carrier protein E2]-N6-octanoyl-L-lysine + Acyl-carrier protein (R12427, EC 2.3.1.181). Catalysed by lipoyl(octanoyl) transferase: lipB (H9I45_08425).
2) [Lipoyl-carrier protein E2]-N6-octanoyl-L-lysine <=> Enzyme N6-(dihydrolipoyl)lysine. [Lipoyl-carrier protein E2]-N6-octanoyl-L-lysine + [Fe-S] cluster scaffold protein carrying a [4Fe-4S]2+ cluster + 2 S-Adenosyl-L-methionine + 2 Reduced [2Fe-2S] ferredoxin + 8 H+ <=> Enzyme N6-(dihydrolipoyl)lysine + [Fe-S] cluster scaffold protein + 2 Hydrogen sulfide + 4 Fe2+ + 2 L-Methionine + 2 5'-Deoxyadenosine + 2 Oxidized [2Fe-2S] ferredoxin (R12423, EC 2.8.1.8). Catalysed by lipoyl synthase: lipA (H9I45_04430).
